# Fatty acid metabolism - Deferribacter desulfuricans
KEGG pathway ddf01212
Organism: Deferribacter desulfuricans (Prokaryotes > Bacteria > Deferribacterota > Deferribacter)
Projected from a reference pathway through KEGG orthologs, so not all of it need apply to this organism.
Class: Pathway map

Fatty acid biosynthesis, elongation (module M00083, complete in this genome):
Step 1: Acetyl-[acyl-carrier protein] + Malonyl-[acyl-carrier protein] => Acetoacetyl-[acp]. Acetyl-[acyl-carrier protein] + Malonyl-[acyl-carrier protein] <=> Acetoacetyl-[acp] + CO2 + Acyl-carrier protein (R04355, EC 2.3.1.179). Catalysed by 3-oxoacyl-[acyl-carrier-protein] synthase II: fabF (DEFDS_0154).
Step 2: Acetoacetyl-[acp] => (3R)-3-Hydroxybutanoyl-[acyl-carrier protein]. (3R)-3-Hydroxybutanoyl-[acyl-carrier protein] + NADP+ <=> Acetoacetyl-[acp] + NADPH + H+ (R04533, EC 1.1.1.100). Catalysed by 3-oxoacyl-[acyl-carrier protein] reductase: DEFDS_0152, DEFDS_0372, DEFDS_0704, DEFDS_2183.
Step 3: (3R)-3-Hydroxybutanoyl-[acyl-carrier protein] => But-2-enoyl-[acyl-carrier protein]. (3R)-3-Hydroxybutanoyl-[acyl-carrier protein] <=> But-2-enoyl-[acyl-carrier protein] + H2O (R04428, EC 4.2.1.59). Catalysed by 3-hydroxyacyl-[acyl-carrier-protein] dehydratase: fabZ (DEFDS_0107).
Step 4: But-2-enoyl-[acyl-carrier protein] => Butyryl-[acp]. Butyryl-[acp] + NAD+ <=> But-2-enoyl-[acyl-carrier protein] + NADH + H+ (R04429, EC 1.3.1.9). Catalysed by enoyl-[acyl-carrier protein] reductase I: fabI (DEFDS_1807). Alternatively: Butyryl-[acp] + NADP+ <=> But-2-enoyl-[acyl-carrier protein] + NADPH + H+ (R04430, EC 1.3.1.10). Catalysed by enoyl-[acyl-carrier protein] reductase I: fabI.
Step 5: Butyryl-[acp] + Malonyl-[acyl-carrier protein] => 3-Oxohexanoyl-[acp]. Butyryl-[acp] + Malonyl-[acyl-carrier protein] <=> 3-Oxohexanoyl-[acp] + CO2 + Acyl-carrier protein (R04952, EC 2.3.1.179). Catalysed by 3-oxoacyl-[acyl-carrier-protein] synthase II: fabF.
Step 6: 3-Oxohexanoyl-[acp] => (3R)-3-Hydroxyhexanoyl-[acyl-carrier protein]. (3R)-3-Hydroxyhexanoyl-[acyl-carrier protein] + NADP+ <=> 3-Oxohexanoyl-[acp] + NADPH + H+ (R04953, EC 1.1.1.100). Catalysed by 3-oxoacyl-[acyl-carrier protein] reductase: DEFDS_0152, DEFDS_0372, DEFDS_0704, DEFDS_2183.
Step 7: (3R)-3-Hydroxyhexanoyl-[acyl-carrier protein] => trans-Hex-2-enoyl-[acp]. (3R)-3-Hydroxyhexanoyl-[acyl-carrier protein] <=> trans-Hex-2-enoyl-[acp] + H2O (R04954, EC 4.2.1.59). Catalysed by 3-hydroxyacyl-[acyl-carrier-protein] dehydratase: fabZ.
Step 8: trans-Hex-2-enoyl-[acp] => Hexanoyl-[acp]. Hexanoyl-[acp] + NAD+ <=> trans-Hex-2-enoyl-[acp] + NADH + H+ (R04955, EC 1.3.1.9). Catalysed by enoyl-[acyl-carrier protein] reductase I: fabI. Alternatively: Hexanoyl-[acp] + NADP+ <=> trans-Hex-2-enoyl-[acp] + NADPH + H+ (R04956, EC 1.3.1.10). Catalysed by enoyl-[acyl-carrier protein] reductase I: fabI.
Step 9: Hexanoyl-[acp] + Malonyl-[acyl-carrier protein] => 3-Oxooctanoyl-[acp]. Hexanoyl-[acp] + Malonyl-[acyl-carrier protein] <=> 3-Oxooctanoyl-[acp] + CO2 + Acyl-carrier protein (R04957, EC 2.3.1.179). Catalysed by 3-oxoacyl-[acyl-carrier-protein] synthase II: fabF.
Step 10: 3-Oxooctanoyl-[acp] => (3R)-3-Hydroxyoctanoyl-[acyl-carrier protein]. (3R)-3-Hydroxyoctanoyl-[acyl-carrier protein] + NADP+ <=> 3-Oxooctanoyl-[acp] + NADPH + H+ (R04536, EC 1.1.1.100). Catalysed by 3-oxoacyl-[acyl-carrier protein] reductase: DEFDS_0152, DEFDS_0372, DEFDS_0704, DEFDS_2183.
Step 11: (3R)-3-Hydroxyoctanoyl-[acyl-carrier protein] => trans-Oct-2-enoyl-[acp]. (3R)-3-Hydroxyoctanoyl-[acyl-carrier protein] <=> trans-Oct-2-enoyl-[acp] + H2O (R04537, EC 4.2.1.59). Catalysed by 3-hydroxyacyl-[acyl-carrier-protein] dehydratase: fabZ.
Step 12: trans-Oct-2-enoyl-[acp] => Octanoyl-[acp]. Octanoyl-[acp] + NAD+ <=> trans-Oct-2-enoyl-[acp] + NADH + H+ (R04958, EC 1.3.1.9). Catalysed by enoyl-[acyl-carrier protein] reductase I: fabI. Alternatively: Octanoyl-[acp] + NADP+ <=> trans-Oct-2-enoyl-[acp] + NADPH + H+ (R04959, EC 1.3.1.10). Catalysed by enoyl-[acyl-carrier protein] reductase I: fabI.
Step 13: Octanoyl-[acp] + Malonyl-[acyl-carrier protein] => 3-Oxodecanoyl-[acp]. Octanoyl-[acp] + Malonyl-[acyl-carrier protein] <=> 3-Oxodecanoyl-[acp] + CO2 + Acyl-carrier protein (R04960, EC 2.3.1.179). Catalysed by 3-oxoacyl-[acyl-carrier-protein] synthase II: fabF.
Step 14: 3-Oxodecanoyl-[acp] => (3R)-3-Hydroxydecanoyl-[acyl-carrier protein]. (3R)-3-Hydroxydecanoyl-[acyl-carrier protein] + NADP+ <=> 3-Oxodecanoyl-[acp] + NADPH (R04534, EC 1.1.1.100). Catalysed by 3-oxoacyl-[acyl-carrier protein] reductase: DEFDS_0152, DEFDS_0372, DEFDS_0704, DEFDS_2183.
Step 15: (3R)-3-Hydroxydecanoyl-[acyl-carrier protein] => trans-Dec-2-enoyl-[acp]. (3R)-3-Hydroxydecanoyl-[acyl-carrier protein] <=> trans-Dec-2-enoyl-[acp] + H2O (R04535, EC 4.2.1.59). Catalysed by 3-hydroxyacyl-[acyl-carrier-protein] dehydratase: fabZ.
Step 16: trans-Dec-2-enoyl-[acp] => Decanoyl-[acp]. Decanoyl-[acp] + NAD+ <=> trans-Dec-2-enoyl-[acp] + NADH + H+ (R04961, EC 1.3.1.9). Catalysed by enoyl-[acyl-carrier protein] reductase I: fabI. Alternatively: Decanoyl-[acp] + NADP+ <=> trans-Dec-2-enoyl-[acp] + NADPH + H+ (R04962, EC 1.3.1.10). Catalysed by enoyl-[acyl-carrier protein] reductase I: fabI.
Step 17: Decanoyl-[acp] + Malonyl-[acyl-carrier protein] => 3-Oxododecanoyl-[acp]. Decanoyl-[acp] + Malonyl-[acyl-carrier protein] <=> 3-Oxododecanoyl-[acp] + CO2 + Acyl-carrier protein (R04963, EC 2.3.1.179). Catalysed by 3-oxoacyl-[acyl-carrier-protein] synthase II: fabF.
Step 18: 3-Oxododecanoyl-[acp] => (3R)-3-Hydroxydodecanoyl-[acyl-carrier protein]. (3R)-3-Hydroxydodecanoyl-[acyl-carrier protein] + NADP+ <=> 3-Oxododecanoyl-[acp] + NADPH + H+ (R04964, EC 1.1.1.100). Catalysed by 3-oxoacyl-[acyl-carrier protein] reductase: DEFDS_0152, DEFDS_0372, DEFDS_0704, DEFDS_2183.
Step 19: (3R)-3-Hydroxydodecanoyl-[acyl-carrier protein] => trans-Dodec-2-enoyl-[acp]. (3R)-3-Hydroxydodecanoyl-[acyl-carrier protein] <=> trans-Dodec-2-enoyl-[acp] + H2O (R04965, EC 4.2.1.59). Catalysed by 3-hydroxyacyl-[acyl-carrier-protein] dehydratase: fabZ.
Step 20: trans-Dodec-2-enoyl-[acp] => Dodecanoyl-[acyl-carrier protein]. Dodecanoyl-[acyl-carrier protein] + NAD+ <=> trans-Dodec-2-enoyl-[acp] + NADH + H+ (R04724, EC 1.3.1.9). Catalysed by enoyl-[acyl-carrier protein] reductase I: fabI. Alternatively: Dodecanoyl-[acyl-carrier protein] + NADP+ <=> trans-Dodec-2-enoyl-[acp] + NADPH + H+ (R04725, EC 1.3.1.10). Catalysed by enoyl-[acyl-carrier protein] reductase I: fabI.
Step 21: Dodecanoyl-[acyl-carrier protein] + Malonyl-[acyl-carrier protein] => 3-Oxotetradecanoyl-[acp]. Dodecanoyl-[acyl-carrier protein] + Malonyl-[acyl-carrier protein] <=> 3-Oxotetradecanoyl-[acp] + CO2 + Acyl-carrier protein (R04726, EC 2.3.1.179). Catalysed by 3-oxoacyl-[acyl-carrier-protein] synthase II: fabF.
Step 22: 3-Oxotetradecanoyl-[acp] => (3R)-3-Hydroxytetradecanoyl-[acyl-carrier protein]. (3R)-3-Hydroxytetradecanoyl-[acyl-carrier protein] + NADP+ <=> 3-Oxotetradecanoyl-[acp] + NADPH + H+ (R04566, EC 1.1.1.100). Catalysed by 3-oxoacyl-[acyl-carrier protein] reductase: DEFDS_0152, DEFDS_0372, DEFDS_0704, DEFDS_2183.
Step 23: (3R)-3-Hydroxytetradecanoyl-[acyl-carrier protein] => trans-Tetradec-2-enoyl-[acp]. (3R)-3-Hydroxytetradecanoyl-[acyl-carrier protein] <=> trans-Tetradec-2-enoyl-[acp] + H2O (R04568, EC 4.2.1.59). Catalysed by 3-hydroxyacyl-[acyl-carrier-protein] dehydratase: fabZ.
Step 24: trans-Tetradec-2-enoyl-[acp] => Tetradecanoyl-[acp]. Tetradecanoyl-[acp] + NAD+ <=> trans-Tetradec-2-enoyl-[acp] + NADH + H+ (R04966, EC 1.3.1.9). Catalysed by enoyl-[acyl-carrier protein] reductase I: fabI. Alternatively: Tetradecanoyl-[acp] + NADP+ <=> trans-Tetradec-2-enoyl-[acp] + NADPH + H+ (R04967, EC 1.3.1.10). Catalysed by enoyl-[acyl-carrier protein] reductase I: fabI.
Step 25: Tetradecanoyl-[acp] + Malonyl-[acyl-carrier protein] => 3-Oxohexadecanoyl-[acp]. Tetradecanoyl-[acp] + Malonyl-[acyl-carrier protein] <=> 3-Oxohexadecanoyl-[acp] + CO2 + Acyl-carrier protein (R04968, EC 2.3.1.179). Catalysed by 3-oxoacyl-[acyl-carrier-protein] synthase II: fabF.
Step 26: 3-Oxohexadecanoyl-[acp] => (3R)-3-Hydroxypalmitoyl-[acyl-carrier protein]. (3R)-3-Hydroxypalmitoyl-[acyl-carrier protein] + NADP+ <=> 3-Oxohexadecanoyl-[acp] + NADPH + H+ (R04543, EC 1.1.1.100). Catalysed by 3-oxoacyl-[acyl-carrier protein] reductase: DEFDS_0152, DEFDS_0372, DEFDS_0704, DEFDS_2183.
Step 27: (3R)-3-Hydroxypalmitoyl-[acyl-carrier protein] => trans-Hexadec-2-enoyl-[acp]. (3R)-3-Hydroxypalmitoyl-[acyl-carrier protein] <=> trans-Hexadec-2-enoyl-[acp] + H2O (R04544, EC 4.2.1.59). Catalysed by 3-hydroxyacyl-[acyl-carrier-protein] dehydratase: fabZ.
Step 28: trans-Hexadec-2-enoyl-[acp] => Hexadecanoyl-[acp]. Hexadecanoyl-[acp] + NAD+ <=> trans-Hexadec-2-enoyl-[acp] + NADH + H+ (R04969, EC 1.3.1.9). Catalysed by enoyl-[acyl-carrier protein] reductase I: fabI. Alternatively: Hexadecanoyl-[acp] + NADP+ <=> trans-Hexadec-2-enoyl-[acp] + NADPH + H+ (R04970, EC 1.3.1.10). Catalysed by enoyl-[acyl-carrier protein] reductase I: fabI.

Fatty acid biosynthesis, initiation (module M00082, complete in this genome):
Step 1: Acetyl-CoA => Malonyl-CoA. ATP + Acetyl-CoA + HCO3- <=> ADP + Orthophosphate + Malonyl-CoA (R00742, EC 6.4.1.2). Catalysed by acetyl-CoA carboxylase, biotin carboxylase subunit: accC (DEFDS_0457), DEFDS_1227; acetyl-CoA carboxylase carboxyl transferase subunit alpha: accA (DEFDS_1173); acetyl-CoA carboxylase carboxyl transferase subunit beta: accD (DEFDS_0579); acetyl-CoA carboxylase biotin carboxyl carrier protein: accB (DEFDS_0456).
Step 2: Malonyl-CoA => Malonyl-[acyl-carrier protein]. Malonyl-CoA + Acyl-carrier protein <=> CoA + Malonyl-[acyl-carrier protein] (R01626, EC 2.3.1.39). Catalysed by [acyl-carrier-protein] S-malonyltransferase: fabD (DEFDS_0151).
Step 3: From the substrate of step 1: Acetyl-CoA => Acetyl-[acyl-carrier protein]. Reaction R01624. No gene is listed for this step.
Step 4: Acetyl-[acyl-carrier protein] + Malonyl-[acyl-carrier protein] => Acetoacetyl-[acp]. Reaction R04355 (fabF), as in step 1 of module M00083.
* Alternative to steps 3-4: Acetyl-CoA + Malonyl-[acyl-carrier protein] => Acetoacetyl-[acp]. Acetyl-CoA + Malonyl-[acyl-carrier protein] <=> Acetoacetyl-[acp] + CoA + CO2 (R10707, EC 2.3.1.180). Catalysed by 3-oxoacyl-[acyl-carrier-protein] synthase III: DEFDS_0150.

Further reactions:
* (S)-3-Hydroxyhexadecanoyl-CoA <=> 3-Oxopalmitoyl-CoA. (S)-3-Hydroxyhexadecanoyl-CoA + NAD+ <=> 3-Oxopalmitoyl-CoA + NADH + H+ (R04737, EC 1.1.1.35). Catalysed by 3-hydroxyacyl-CoA dehydrogenase: DEFDS_1467.
* 3-Oxopalmitoyl-CoA <=> Tetradecanoyl-CoA + Acetyl-CoA. Tetradecanoyl-CoA + Acetyl-CoA <=> CoA + 3-Oxopalmitoyl-CoA (R03991, EC 2.3.1.16). Catalysed by acetyl-CoA acyltransferase: DEFDS_1466.
* (S)-3-Hydroxytetradecanoyl-CoA <=> 3-Oxotetradecanoyl-CoA. (S)-3-Hydroxytetradecanoyl-CoA + NAD+ <=> 3-Oxotetradecanoyl-CoA + NADH (R04739, EC 1.1.1.35). Catalysed by 3-hydroxyacyl-CoA dehydrogenase: DEFDS_1467.
* 3-Oxotetradecanoyl-CoA <=> Lauroyl-CoA + Acetyl-CoA. Lauroyl-CoA + Acetyl-CoA <=> CoA + 3-Oxotetradecanoyl-CoA (R03858, EC 2.3.1.16). Catalysed by acetyl-CoA acyltransferase: DEFDS_1466.
* (S)-3-Hydroxydodecanoyl-CoA <=> 3-Oxododecanoyl-CoA. (S)-3-Hydroxydodecanoyl-CoA + NAD+ <=> 3-Oxododecanoyl-CoA + NADH + H+ (R04741, EC 1.1.1.35). Catalysed by 3-hydroxyacyl-CoA dehydrogenase: DEFDS_1467.
* 3-Oxododecanoyl-CoA <=> Decanoyl-CoA + Acetyl-CoA. Decanoyl-CoA + Acetyl-CoA <=> CoA + 3-Oxododecanoyl-CoA (R04742, EC 2.3.1.16). Catalysed by acetyl-CoA acyltransferase: DEFDS_1466.
* (S)-Hydroxydecanoyl-CoA <=> 3-Oxodecanoyl-CoA. (S)-Hydroxydecanoyl-CoA + NAD+ <=> 3-Oxodecanoyl-CoA + NADH + H+ (R04743, EC 1.1.1.35). Catalysed by 3-hydroxyacyl-CoA dehydrogenase: DEFDS_1467.
* 3-Oxodecanoyl-CoA <=> Octanoyl-CoA + Acetyl-CoA. Octanoyl-CoA + Acetyl-CoA <=> CoA + 3-Oxodecanoyl-CoA (R03778, EC 2.3.1.16). Catalysed by acetyl-CoA acyltransferase: DEFDS_1466.
* (S)-3-Hydroxyoctanoyl-CoA <=> 3-Oxooctanoyl-CoA. (S)-3-Hydroxyoctanoyl-CoA + NAD+ <=> 3-Oxooctanoyl-CoA + NADH + H+ (R04745, EC 1.1.1.35). Catalysed by 3-hydroxyacyl-CoA dehydrogenase: DEFDS_1467.
* 3-Oxooctanoyl-CoA <=> Hexanoyl-CoA + Acetyl-CoA. Hexanoyl-CoA + Acetyl-CoA <=> CoA + 3-Oxooctanoyl-CoA (R04747, EC 2.3.1.16). Catalysed by acetyl-CoA acyltransferase: DEFDS_1466.
* Hexanoyl-CoA => trans-Hex-2-enoyl-CoA. Hexanoyl-CoA + FAD <=> trans-Hex-2-enoyl-CoA + FADH2 (R04751, EC 1.3.8.1). Catalysed by butyryl-CoA dehydrogenase: DEFDS_1834.
* (S)-Hydroxyhexanoyl-CoA <=> 3-Oxohexanoyl-CoA. (S)-Hydroxyhexanoyl-CoA + NAD+ <=> 3-Oxohexanoyl-CoA + NADH + H+ (R04748, EC 1.1.1.35). Catalysed by 3-hydroxyacyl-CoA dehydrogenase: DEFDS_1467.
* 3-Oxohexanoyl-CoA <=> Butanoyl-CoA + Acetyl-CoA. Acetyl-CoA + Butanoyl-CoA <=> CoA + 3-Oxohexanoyl-CoA (R01177, EC 2.3.1.16, 2.3.1.9). Catalysed by acetyl-CoA C-acetyltransferase: DEFDS_1837, DEFDS_1929; acetyl-CoA acyltransferase: DEFDS_1466.
* Butanoyl-CoA <=> Crotonoyl-CoA. Butanoyl-CoA + FAD <=> FADH2 + Crotonoyl-CoA (R01175, EC 1.3.8.1). Catalysed by butyryl-CoA dehydrogenase: DEFDS_1834.
* (S)-3-Hydroxybutanoyl-CoA <=> Acetoacetyl-CoA. (S)-3-Hydroxybutanoyl-CoA + NAD+ <=> Acetoacetyl-CoA + NADH + H+ (R01975, EC 1.1.1.35). Catalysed by 3-hydroxyacyl-CoA dehydrogenase: DEFDS_1467.
* Acetoacetyl-CoA <=> Acetyl-CoA. 2 Acetyl-CoA <=> CoA + Acetoacetyl-CoA (R00238, EC 2.3.1.16, 2.3.1.9). Catalysed by acetyl-CoA C-acetyltransferase: DEFDS_1837, DEFDS_1929; acetyl-CoA acyltransferase: DEFDS_1466.
* Hexadecanoic acid => Palmitoyl-CoA. ATP + Hexadecanoic acid + CoA <=> AMP + Palmitoyl-CoA + Diphosphate (R01280, EC 6.2.1.3). Catalysed by long-chain-fatty-acid---CoA ligase: DEFDS_0642, DEFDS_1468, DEFDS_1496.
* Hexadecanoyl-[acp] => 3-Oxostearoyl-[acp]. Hexadecanoyl-[acp] + Malonyl-[acyl-carrier protein] <=> 3-Oxostearoyl-[acp] + Acyl-carrier protein + CO2 (R07762, EC 2.3.1.179). Catalysed by 3-oxoacyl-[acyl-carrier-protein] synthase II: fabF.
* 3-Oxostearoyl-[acp] => (3R)-3-Hydroxyoctadecanoyl-[acyl-carrier protein]. 3-Oxostearoyl-[acp] + NADPH + H+ <=> (3R)-3-Hydroxyoctadecanoyl-[acyl-carrier protein] + NADP+ (R07763, EC 1.1.1.100). Catalysed by 3-oxoacyl-[acyl-carrier protein] reductase: DEFDS_0152, DEFDS_0372, DEFDS_0704, DEFDS_2183.
* (3R)-3-Hydroxyoctadecanoyl-[acyl-carrier protein] => (2E)-Octadecenoyl-[acp]. (3R)-3-Hydroxyoctadecanoyl-[acyl-carrier protein] <=> (2E)-Octadecenoyl-[acp] + H2O (R07764, EC 2.3.1.-, 4.2.1.-). Catalysed by 3-hydroxyacyl-[acyl-carrier-protein] dehydratase: fabZ.
* (2E)-Octadecenoyl-[acp] => Octadecanoyl-[acyl-carrier protein]. (2E)-Octadecenoyl-[acp] + NADH + H+ <=> Octadecanoyl-[acyl-carrier protein] + NAD+ (R07765, EC 1.3.1.9). Catalysed by enoyl-[acyl-carrier protein] reductase I: fabI.

Modules complete in this genome:
* beta-Oxidation, acyl-CoA synthesis (M00086)
* Fatty acid biosynthesis, initiation (M00082)
* Fatty acid biosynthesis, elongation (M00083)
